One subsystem of Prevotella ruminicola (ewi-byte/CowmunityModel), a genome-scale metabolic model of an organism or community that the file does not name: 16 reactions and 18 genes.
The model file names no subsystems; reactions are grouped by the subsystem or pathway that their identifiers have in BiGG, VMH, KEGG or MetaCyc, so a group may be only a fragment of its pathway.

1. ATP:L-aspartate 4-phosphotransferase, EC 2.7.2.4
   ATP + L-Aspartate ⇌ ADP + 4-Phospho-L-aspartate  (cytosol_0)
   Genes: (fig|81582.3.peg.1731 or fig|81582.3.peg.1789) or fig|81582.3.peg.1569

2. L-Aspartate-4-semialdehyde:NADP+ oxidoreductase (phosphorylating), EC 1.2.1.11
   NADPH + H+ + 4-Phospho-L-aspartate → NADP + Phosphate + L-Aspartate4-semialdehyde  (cytosol_0)
   Genes: fig|81582.3.peg.635 or fig|81582.3.peg.635

3. L-Homoserine:NAD+ oxidoreductase, EC 1.1.1.3
   NAD + L-Homoserine ⇌ NADH + H+ + L-Aspartate4-semialdehyde  (cytosol_0)
   Genes: fig|81582.3.peg.1731 or fig|81582.3.peg.1731

4. L-Homoserine:NADP+ oxidoreductase, EC 1.1.1.3
   NADP + L-Homoserine ⇌ NADPH + H+ + L-Aspartate4-semialdehyde  (cytosol_0)
   Genes: fig|81582.3.peg.1731 or fig|81582.3.peg.1731

5. O phospho L serine phosphohydrolase, EC 3.1.3.3
   H2O + phosphoserine → Phosphate + L-Serine  (cytosol_0)
   Genes: fig|81582.3.peg.1489 or fig|81582.3.peg.1033

6. L-serine ammonia-lyase, EC 4.2.1.13, 4.3.1.17, 4.3.1.19
   L-Serine → Pyruvate + NH3  (cytosol_0)

7. 5,10-Methylenetetrahydrofolate:glycine hydroxymethyltransferase, EC 2.1.2.1
   H2O + Glycine + 5-10-Methylenetetrahydrofolate ⇌ L-Serine + Tetrahydrofolate  (cytosol_0)
   Genes: fig|81582.3.peg.211

8. L serine hydro lyase adding 1 C indol 3 ylglycerol 3 phosphate L tryptophan and glyceraldehyde 3 phosphate forming, EC 4.2.1.20
   L-Serine + Indoleglycerol phosphate → H2O + L-Tryptophan + Glyceraldehyde3-phosphate  (cytosol_0)
   Genes: fig|81582.3.peg.2280 and fig|81582.3.peg.2274

9. S aminomethyldihydrolipoylprotein 6S tetrahydrofolate aminomethyltransferase ammonia forming, EC 2.1.2.10
   10-Formyltetrahydrofolate + GAR ⇌ H+ + Tetrahydrofolate + N-Formyl-GAR  (cytosol_0)
   Genes: (fig|81582.3.peg.1049 and fig|81582.3.peg.1048) or fig|81582.3.peg.1044

10. O phospho L homoserine phosphate lyase adding waterL threonine forming, EC 4.2.3.1, 4.2.99.2
   H2O + O-Phospho-L-homoserine → Phosphate + L-Threonine  (cytosol_0)
   Genes: fig|81582.3.peg.1729

11. L threonine acetaldehyde lyase glycine forming, EC 4.1.2.5
   L-Threonine ⇌ Glycine + Acetaldehyde  (cytosol_0)
   Genes: fig|81582.3.peg.547

12. glycine:oxygen oxidoreductase (deaminating) R00366, EC 1.4.3.19, 1.4.3.2, 1.4.3.3
   H2O + O2 + Glycine ⇌ NH3 + H2O2 + Glyoxalate  (cytosol_0)

13. L threonine ammonia lyase 2 oxobutanoate forming, EC 4.3.1.19
   L-Threonine → NH3 + 2-Oxobutyrate  (cytosol_0)
   Genes: unknown gene

14. ATP:(R)-glycerate 3-phosphotransferase, EC 2.7.1.31
   H+ + Glucose-1-phosphate + 1,3-Bisphospho-D-glycerate ⇌ 3-Phosphoglycerate + alpha-D-glucose-1,6-biphosphate  (cytosol_0)
   Genes: fig|81582.3.peg.181

15. 3-Phospho-D-glycerate:NAD+ 2-oxidoreductase, EC 1.1.1.95
   NAD + 3-Phosphoglycerate ⇌ NADH + H+ + 3-Phosphonooxypyruvate  (cytosol_0)
   Genes: fig|81582.3.peg.185 or fig|81582.3.peg.1931

16. 3-Phosphoserine:2-oxoglutarate aminotransferase, EC 2.6.1.52
   2-Oxoglutarate + phosphoserine ⇌ L-Glutamate + 3-Phosphonooxypyruvate  (cytosol_0)
   Genes: fig|81582.3.peg.1932

Genes: fig|81582.3.peg.1731, fig|81582.3.peg.1789, fig|81582.3.peg.1569, fig|81582.3.peg.1489, fig|81582.3.peg.1033, fig|81582.3.peg.547, fig|81582.3.peg.211, fig|81582.3.peg.1729, fig|81582.3.peg.185, fig|81582.3.peg.1931, fig|81582.3.peg.181, fig|81582.3.peg.635, fig|81582.3.peg.2280, fig|81582.3.peg.2274, fig|81582.3.peg.1932, fig|81582.3.peg.1049, fig|81582.3.peg.1048, fig|81582.3.peg.1044

Subsystem: Glycine, serine and threonine metabolism